Valine, leucine, and isoleucine metabolism in Carnobacterium maltaromaticum
Subsystem of Carnobacterium_maltaromaticum_S47_bc42_testmultiplegenomes (TheMEMOLab/SalmonMicrobialGenomeAtlas_SMGA), a genome-scale metabolic model of Carnobacterium maltaromaticum. It holds 17 reactions and 18 genes.

1. (R)-2,3-Dihydroxy-3-methylpentanoate:NADP+ oxidoreductase
   (R)-2,3-Dihydroxy-3-methylpentanoate + NADP+ <=> (R)-3-Hydroxy-3-methyl-2-oxopentanoate + H+ + NADPH  (cytosol)
   Genes: Carnobacterium_maltaromaticum_S47_bc42__testmultiplegenomes.RAST.CDS.4230

2. dihydroxy-acid dehydratase (2,3-dihydroxy-3-methylbutanoate), EC 4.2.1.9
   (R)-2,3-Dihydroxy-3-methylbutanoate => 3-methyl-2-oxobutanoate + H2O  (cytosol)
   Genes: Carnobacterium_maltaromaticum_S47_bc42__testmultiplegenomes.RAST.CDS.4235 or Carnobacterium_maltaromaticum_S47_bc42__testmultiplegenomes.RAST.CDS.4234

3. 3-methyl-2-oxobutanoate synthase
   3-Carboxy-3-hydroxy-4-methylpentanoate + CoA + H+ <=> 3-methyl-2-oxobutanoate + Acetyl-CoA + H2O  (cytosol)
   Genes: Carnobacterium_maltaromaticum_S47_bc42__testmultiplegenomes.RAST.CDS.4228 or Carnobacterium_maltaromaticum_S47_bc42__testmultiplegenomes.RAST.CDS.4229

4. Valine Transaminase, EC 2.6.1.42, 2.6.1.6
   2-Oxoglutarate + L-valine <=> 3-methyl-2-oxobutanoate + L-glutamate  (cytosol)
   Genes: Carnobacterium_maltaromaticum_S47_bc42__testmultiplegenomes.RAST.CDS.3989

5. Isoleucine Transaminase, EC 2.6.1.42
   2-Oxoglutarate + L-isoleucine <=> 3-methyl-2-oxopentanoate + L-glutamate  (cytosol)
   Genes: Carnobacterium_maltaromaticum_S47_bc42__testmultiplegenomes.RAST.CDS.3989

6. Leucine Transaminase, EC 2.6.1.42, 2.6.1.6, 2.6.1.67
   2-Oxoglutarate + L-leucine <=> 4-methyl-2-oxopentanoate + L-glutamate  (cytosol)
   Genes: Carnobacterium_maltaromaticum_S47_bc42__testmultiplegenomes.RAST.CDS.3989

7. Dihydroxy-acid dehydratase (2,3-dihydroxy-3-methylpentanoate), EC 4.2.1.9
   (R)-2,3-Dihydroxy-3-methylpentanoate => 3-methyl-2-oxopentanoate + H2O  (cytosol)
   Genes: Carnobacterium_maltaromaticum_S47_bc42__testmultiplegenomes.RAST.CDS.4234 or Carnobacterium_maltaromaticum_S47_bc42__testmultiplegenomes.RAST.CDS.4235

8. (2R,3S)-3-methylmalate:NAD+ oxidoreductase
   D-erythro-3-Methylmalate + NAD+ => 2-Oxobutanoate + CO2 + NADH  (cytosol)
   Genes: Carnobacterium_maltaromaticum_S47_bc42__testmultiplegenomes.RAST.CDS.4227

9. (S)-2-Aceto-2-hydroxybutanoate pyruvate-lyase (carboxylating)
   2-Oxobutanoate + Hydroxy ethyl Thiamin diphosphate <=> (S)-2-Aceto-2-hydroxybutanoate + Thiamine diphosphate  (cytosol)
   Genes: Carnobacterium_maltaromaticum_S47_bc42__testmultiplegenomes.RAST.CDS.4231 and (Carnobacterium_maltaromaticum_S47_bc42__testmultiplegenomes.RAST.CDS.4232 or Carnobacterium_maltaromaticum_S47_bc42__testmultiplegenomes.RAST.CDS.4233)

10. pyruvatethiamin diphosphate acetaldehydetransferase
   H+ + Pyruvate + Thiamine diphosphate => CO2 + Hydroxy ethyl Thiamin diphosphate  (cytosol)
   Genes: Carnobacterium_maltaromaticum_S47_bc42__testmultiplegenomes.RAST.CDS.1416 or (Carnobacterium_maltaromaticum_S47_bc42__testmultiplegenomes.RAST.CDS.4231 and (Carnobacterium_maltaromaticum_S47_bc42__testmultiplegenomes.RAST.CDS.4232 or Carnobacterium_maltaromaticum_S47_bc42__testmultiplegenomes.RAST.CDS.4233)) or Carnobacterium_maltaromaticum_S47_bc42__testmultiplegenomes.RAST.CDS.586 or (Carnobacterium_maltaromaticum_S47_bc42__testmultiplegenomes.RAST.CDS.1588 and Carnobacterium_maltaromaticum_S47_bc42__testmultiplegenomes.RAST.CDS.1589)

11. Lipoamide synthase
   S-Acetyldihydrolipoamide + Thiamine diphosphate => Hydroxy ethyl Thiamin diphosphate + lipoamide  (cytosol)
   Genes: Carnobacterium_maltaromaticum_S47_bc42__testmultiplegenomes.RAST.CDS.1588 and Carnobacterium_maltaromaticum_S47_bc42__testmultiplegenomes.RAST.CDS.1589

12. 3-isopropylmalate dehydrogenase (EC 1.1.1.85)
   3-Carboxy-2-hydroxy-4-methylpentanoate + NAD+ <=> 3-Carboxy-4-methyl-2-oxopentanoate + H+ + NADH  (cytosol)
   Genes: Carnobacterium_maltaromaticum_S47_bc42__testmultiplegenomes.RAST.CDS.4227

13. 3-isopropylmalate dehydratase, EC 4.2.1.33
   3-Carboxy-2-hydroxy-4-methylpentanoate <=> 2-Isopropylmaleate + H2O  (cytosol)
   Genes: Carnobacterium_maltaromaticum_S47_bc42__testmultiplegenomes.RAST.CDS.4225 or (Carnobacterium_maltaromaticum_S47_bc42__testmultiplegenomes.RAST.CDS.4226 and Carnobacterium_maltaromaticum_S47_bc42__testmultiplegenomes.RAST.CDS.4225) or Carnobacterium_maltaromaticum_S47_bc42__testmultiplegenomes.RAST.CDS.4226

14. 2-isopropylmalate hydratase, EC 4.2.1.33
   2-Isopropylmaleate + H2O <=> 3-Carboxy-3-hydroxy-4-methylpentanoate  (cytosol)
   Genes: Carnobacterium_maltaromaticum_S47_bc42__testmultiplegenomes.RAST.CDS.4225 or (Carnobacterium_maltaromaticum_S47_bc42__testmultiplegenomes.RAST.CDS.4225 and Carnobacterium_maltaromaticum_S47_bc42__testmultiplegenomes.RAST.CDS.4226) or Carnobacterium_maltaromaticum_S47_bc42__testmultiplegenomes.RAST.CDS.4226

15. ketol-acid reductoisomerase (2,3-dihydroxy-3-methylbutanoate), EC 1.1.1.383, 1.1.1.86
   (R)-2,3-Dihydroxy-3-methylbutanoate + NADP+ <=> (S)-2-Acetolactate + H+ + NADPH  (cytosol)
   Genes: Carnobacterium_maltaromaticum_S47_bc42__testmultiplegenomes.RAST.CDS.4230

16. ketol-acid reductoisomerase (2,3-dihydroxy-3-methylbutanoate)
   (R)-2,3-Dihydroxy-3-methylbutanoate + NADP+ <=> 2-Oxo-3-hydroxyisovalerate + H+ + NADPH  (cytosol)
   Genes: Carnobacterium_maltaromaticum_S47_bc42__testmultiplegenomes.RAST.CDS.4230

17. 2-Methylacetyl-CoA thiolase, EC 2.3.1.16, 2.3.1.9
   2-methylacetoacetyl-CoA(4-) + CoA => Acetyl-CoA + Propanoyl-CoA  (cytosol)
   Genes: Carnobacterium_maltaromaticum_S47_bc42__testmultiplegenomes.RAST.CDS.3700 or Carnobacterium_maltaromaticum_S47_bc42__testmultiplegenomes.RAST.CDS.3699